One subsystem of AGORA2 Staphylococcus aureus subsp aureus 21195, a genome-scale metabolic model of Staphylococcus aureus subsp aureus 21195, version 2.01: 13 reactions and 12 genes.

1. 3,4-Dihydroxy-2-butanone-4-phosphate synthase, EC 4.1.99.12
   D-ribulose 5-phosphate(2-) => 3,4-dihydroxy-2-butanone 4-phosphate + Formate + H+  (cytosol)
   Genes: 904728.3.720_6.peg
   MetaNetX MNXR26412

2. riboflavin synthase, EC 2.5.1.9
   4-(1-D-Ribitylamino)-5-aminouracil + 3,4-dihydroxy-2-butanone 4-phosphate => 6,7-Dimethyl-8-(1-D-ribityl)lumazine + 2 H2O + phosphate  (cytosol)
   Genes: 904728.3.719_8.peg
   MetaNetX MNXR82301

3. riboflavin synthase, EC 2.5.1.9
   2 6,7-Dimethyl-8-(1-D-ribityl)lumazine => 4-(1-D-Ribitylamino)-5-aminouracil + Riboflavin  (cytosol)
   Genes: 904728.3.721_10.peg
   MetaNetX MNXR84099

4. Riboflavin Kinase, EC 2.7.1.26
   ATP + Riboflavin => ADP + FMN + H+  (cytosol)
   Genes: 904728.3.139_19_17.peg
   KEGG R00549; MetaNetX MNXR103429

5. FMN Adenylyltransferase, EC 2.7.7.2
   ATP + FMN + H+ => FAD + Diphosphate  (cytosol)
   Genes: 904728.3.139_19_17.peg
   Rhea 17240; KEGG R00161; MetaNetX MNXR95501

6. diaminohydroxyphosphoribosylaminopryrimidine deaminase (25drapp), EC 3.5.4.26
   2,5-Diamino-6-(ribosylamino)-4-(3H)-pyrimidinone 5-phosphate + H2O + H+ => 5-Amino-6-(5-phosphoribosylamino)uracil + Ammonium  (cytosol)
   Genes: 904728.3.722_2_5.peg

7. 5-amino-6-(5-phosphoribosylamino)uracil reductase, EC 1.1.1.193
   5-Amino-6-(5-phosphoribosylamino)uracil + H+ + NADPH => 5-Amino-6-(5-phosphoribitylamino)uracil + NADP+  (cytosol)
   Genes: 904728.3.722_2_5.peg
   MetaNetX MNXR745

8. pyrimidine phosphatase, EC 3.1.3.-
   5-Amino-6-(5-phosphoribitylamino)uracil + H2O => 4-(1-D-Ribitylamino)-5-aminouracil + phosphate  (cytosol)
   Genes: 904728.3.2350.peg
   MetaNetX MNXR4352

9. Ferroxidase, EC 1.16.3.1
   4 Fe2+ + 4 H+ + O2 => 4 Fe3+ + 2 H2O  (cytosol)
   Genes: SA21195_RS08500
   MetaNetX MNXR2250

10. GTP cyclohydrolase II, EC 3.5.4.25
   GTP + 3 H2O => 2,5-Diamino-6-hydroxy-4-(5-phosphoribosylamino)-pyrimidine + Formate + 2 H+ + Diphosphate  (cytosol)
   Genes: 904728.3.720_6.peg
   MetaNetX MNXR2835

11. diaminohydroxyphosphoribosylaminopyrimidine deaminase, EC 3.5.4.26
   2,5-Diamino-6-hydroxy-4-(5-phosphoribosylamino)-pyrimidine + H2O + H+ => 5-Amino-6-(5-phosphoribosylamino)uracil + Ammonium  (cytosol)
   Genes: SA21195_RS07710 and SA21195_RS07710
   MetaNetX MNXR82287

12. GTP diphosphokinase, EC 2.7.6.5
   ATP + GTP => AMP + Guanosine 3-diphosphate 5-triphosphate + H+  (cytosol)
   Genes: SA21195_RS09410 or (SA21195_RS13105 or SA21195_RS15020)
   MetaNetX MNXR69192

13. 5-Nucleotidase (dTMP), EC 3.1.3.35, 3.1.3.5, 3.1.3.89
   H2O + NMN => phosphate + N-Ribosylnicotinamide  (cytosol)
   Genes: SA21195_RS14255
   MetaNetX MNXR15016

Subsystem: Vitamin B2 metabolism